One subsystem of AGORA2 Enterococcus faecium E1590, a genome-scale metabolic model of Enterococcus faecium E1590, version 2.01: 7 reactions and 6 genes.

- 5-amino-1-(5-phospho-D-ribosyl)imidazole-4-carboxylate + H+ -> 5-amino-1-(5-phospho-D-ribosyl)imidazole + CO2 in the cytosol. 5aizc decarboxylase (EC 4.1.1.21), encoded by (OIE_RS12495 and OIE_RS12500) or OIE_RS12500 or OIE_RS12495. MetaNetX MNXR81638.
- 2-deoxyadenosine + phosphate <-> 2-Deoxy-D-ribose 1-phosphate + Adenine in the cytosol. Purine-Nucleoside Phosphorylase (Deoxyadenosine) (EC 2.4.2.1), encoded by OIE_RS14765 or OIE_RS14760. Rhea 27745; KEGG R02557; MetaNetX MNXR103344.
- Deoxyguanosine + phosphate <-> 2-Deoxy-D-ribose 1-phosphate + Guanine in the cytosol. Purine-Nucleoside Phosphorylase (Deoxyguanosine) (EC 2.4.2.1, 2.4.2.4), encoded by OIE_RS14760 or OIE_RS14765. Rhea 27741; KEGG R01969; MetaNetX MNXR103346.
- Deoxyinosine + phosphate <-> 2-Deoxy-D-ribose 1-phosphate + Hypoxanthine in the cytosol. Purine-Nucleoside Phosphorylase (Deoxyinosine) (EC 2.4.2.1, 2.4.2.4), encoded by OIE_RS14760 or OIE_RS14765. Rhea 27753; KEGG R02748; MetaNetX MNXR103348.
- Inosine + phosphate <-> Hypoxanthine + alpha-D-Ribose 1-phosphate in the cytosol. Purine-Nucleoside Phosphorylase (Inosine) (EC 2.4.2.1, 2.4.2.15), encoded by OIE_RS14765 or OIE_RS14760. Rhea 27649; KEGG R01863; MetaNetX MNXR103347.
- Guanosine + phosphate <-> Guanine + alpha-D-Ribose 1-phosphate in the cytosol. Purine-Nucleoside Phosphorylase (Guanosine) (EC 2.4.2.1, 2.4.2.15), encoded by OIE_RS14765 or OIE_RS14760. Rhea 13236; KEGG R02147; MetaNetX MNXR103345.
- 5-Phospho-alpha-D-ribose 1-diphosphate + Xanthine -> Diphosphate + Xanthosine 5-phosphate in the cytosol. xanthine phosphoribosyltransferase (EC 2.4.2.22, 2.4.2.8), encoded by OIE_RS19000 or OIE_RS12480. KEGG R02142; MetaNetX MNXR105243.

Subsystem: Purine catabolism